Glycolysis / Gluconeogenesis in an organism or community that the file does not name
Subsystem of bin51.mdl (vicru93/Community-scale-metabolic-modelling-in-AD), a genome-scale metabolic model of an organism or community that the file does not name. It holds 18 reactions and 64 genes.
The model file names no subsystems; reactions are grouped by the subsystem or pathway that their identifiers have in BiGG, VMH, KEGG or MetaCyc, so a group may be only a fragment of its pathway.

1. ATP:oxaloacetate carboxy-lyase (transphosphorylating;phosphoenolpyruvate-forming) (rxn00247_c0), EC 4.1.1.49
   ATP + Oxaloacetate => ADP + CO2 + Phosphoenolpyruvate  (cytosol)
   Genes: bin51.fa_assembly.RAST.CDS.1521_mRNA and bin51.fa_assembly.RAST.CDS.1521

2. ATP:pyruvate 2-O-phosphotransferase (rxn00148_c0), EC 2.7.1.40
   ADP + Phosphoenolpyruvate + H+ => ATP + Pyruvate  (cytosol)
   Genes: bin51.fa_assembly.RAST.CDS.1221 and bin51.fa_assembly.RAST.CDS.1221_mRNA

3. pyruvate:thiamin diphosphate acetaldehydetransferase (decarboxylating) (rxn00011_c0), EC 2.2.1.6, 4.1.1.1, 1.2.4.1
   Pyruvate + TPP + H+ => CO2 + 2-Hydroxyethyl-ThPP  (cytosol)
   Genes: bin51.fa_assembly.RAST.CDS.1483_mRNA and bin51.fa_assembly.RAST.CDS.1483

4. pyruvate:ferredoxin 2-oxidoreductase (CoA-acetylating) (rxn13974_c0), EC 1.2.7.1, 1.2.7.-
   CoA + Pyruvate + 2 Oxidizedferredoxin => CO2 + Acetyl-CoA + H+ + 2 Reducedferredoxin  (cytosol)
   Genes: (bin51.fa_assembly.RAST.CDS.1068 and bin51.fa_assembly.RAST.CDS.800 and bin51.fa_assembly.RAST.CDS.443 and bin51.fa_assembly.RAST.CDS.1512 and bin51.fa_assembly.RAST.CDS.2399) or (bin51.fa_assembly.RAST.CDS.801 and bin51.fa_assembly.RAST.CDS.2400 and bin51.fa_assembly.RAST.CDS.1067 and bin51.fa_assembly.RAST.CDS.444 and bin51.fa_assembly.RAST.CDS.1513) or (bin51.fa_assembly.RAST.CDS.1066 and bin51.fa_assembly.RAST.CDS.800 and bin51.fa_assembly.RAST.CDS.445 and bin51.fa_assembly.RAST.CDS.2401 and bin51.fa_assembly.RAST.CDS.1514 and bin51.fa_assembly.RAST.CDS.2518 and bin51.fa_assembly.RAST.CDS.2315)

5. Acetate:CoA ligase (ADP-forming) (rxn00172_c0), EC 6.2.1.13
   ADP + Phosphate + Acetyl-CoA => ATP + CoA + Acetate  (cytosol)
   Genes: bin51.fa_assembly.RAST.CDS.1185 and bin51.fa_assembly.RAST.CDS.1185_mRNA

6. 2-phospho-D-glycerate hydro-lyase (phosphoenolpyruvate-forming) (rxn00459_c0), EC 4.2.1.11
   2-Phospho-D-glycerate <=> H2O + Phosphoenolpyruvate  (cytosol)
   Genes: bin51.fa_assembly.RAST.CDS.1759_mRNA and bin51.fa_assembly.RAST.CDS.1759

7. D-Glyceraldehyde-3-phosphate:NAD+ oxidoreductase(phosphorylating) (rxn00781_c0), EC 1.2.1.12, 1.2.1.59
   NAD + Phosphate + Glyceraldehyde3-phosphate <=> NADH + H+ + 1,3-Bisphospho-D-glycerate  (cytosol)
   Genes: bin51.fa_assembly.RAST.CDS.682_mRNA and bin51.fa_assembly.RAST.CDS.682 and bin51.fa_assembly.RAST.CDS.683_mRNA and bin51.fa_assembly.RAST.CDS.683

8. ATP:3-phospho-D-glycerate 1-phosphotransferase (rxn01100_c0), EC 2.7.2.3
   ATP + 3-Phosphoglycerate <=> ADP + 1,3-Bisphospho-D-glycerate  (cytosol)
   Genes: bin51.fa_assembly.RAST.CDS.132_mRNA and bin51.fa_assembly.RAST.CDS.132

9. 3-Phospho-D-glyceroyl phosphate phosphohydrolase (rxn01103_c0), EC 3.6.1.7
   H2O + 1,3-Bisphospho-D-glycerate => Phosphate + H+ + 3-Phosphoglycerate  (cytosol)
   Genes: bin51.fa_assembly.RAST.CDS.1266 and bin51.fa_assembly.RAST.CDS.476 and bin51.fa_assembly.RAST.CDS.1266_mRNA

10. 2-Phospho-D-glycerate 2,3-phosphomutase (rxn01106_c0), EC 5.4.2.1, 5.4.2.12, 5.4.2.11
   2-Phospho-D-glycerate <=> 3-Phosphoglycerate  (cytosol)
   Genes: (bin51.fa_assembly.RAST.CDS.806 and bin51.fa_assembly.RAST.CDS.1332 and bin51.fa_assembly.RAST.CDS.1332_mRNA and bin51.fa_assembly.RAST.CDS.806_mRNA) or (bin51.fa_assembly.RAST.CDS.763_mRNA and bin51.fa_assembly.RAST.CDS.763)

11. D-glyceraldehyde-3-phosphate aldose-ketose-isomerase (rxn00747_c0), EC 5.3.1.1
   Glyceraldehyde3-phosphate <=> Glycerone-phosphate  (cytosol)
   Genes: bin51.fa_assembly.RAST.CDS.131_mRNA and bin51.fa_assembly.RAST.CDS.131

12. glycogen synthase (ADPGlc) (rxn08615_c0), EC 2.4.1.21
   ADPglucose + glycogen(n-1) <=> ADP + Glycogen  (cytosol)
   Genes: bin51.fa_assembly.RAST.CDS.2472_mRNA and bin51.fa_assembly.RAST.CDS.2472 and bin51.fa_assembly.RAST.CDS.2544_mRNA and bin51.fa_assembly.RAST.CDS.2544

13. Ethanol:NAD+ oxidoreductase (rxn00543_c0), EC 1.1.1.1, 1.1.1.71
   NAD + Ethanol <=> NADH + H+ + Acetaldehyde  (cytosol)
   Genes: bin51.fa_assembly.RAST.CDS.379 and bin51.fa_assembly.RAST.CDS.1149_mRNA and bin51.fa_assembly.RAST.CDS.2488 and bin51.fa_assembly.RAST.CDS.673 and bin51.fa_assembly.RAST.CDS.1101_mRNA and bin51.fa_assembly.RAST.CDS.1149 and bin51.fa_assembly.RAST.CDS.1101 and bin51.fa_assembly.RAST.CDS.2488_mRNA and bin51.fa_assembly.RAST.CDS.504

14. alpha-D-Glucose 1-phosphate 1,6-phosphomutase (rxn00704_c0), EC 5.4.2.5, 5.4.2.2
   Glucose-1-phosphate <=> D-glucose-6-phosphate  (cytosol)
   Genes: bin51.fa_assembly.RAST.CDS.1533 and bin51.fa_assembly.RAST.CDS.1533_mRNA

15. D-glucose-6-phosphate aldose-ketose-isomerase (rxn00558_c0), EC 5.3.1.9
   D-glucose-6-phosphate <=> D-fructose-6-phosphate  (cytosol)
   Genes: bin51.fa_assembly.RAST.CDS.987_mRNA and bin51.fa_assembly.RAST.CDS.987

16. Dihydrolipoamide:NAD+ oxidoreductase (rxn01241_c0), EC 1.8.1.4
   NAD + Dihydrolipoamide <=> NADH + H+ + Lipoamide  (cytosol)
   Genes: bin51.fa_assembly.RAST.CDS.788_mRNA and bin51.fa_assembly.RAST.CDS.788

17. D-glucose 1-epimerase (rxn01171_c0), EC 5.1.3.3
   D-Glucose <=> beta-D-Glucose  (cytosol)
   Genes: bin51.fa_assembly.RAST.CDS.1482 and bin51.fa_assembly.RAST.CDS.1482_mRNA

18. phosphoglucose mutase (rxn20583_c0), EC 5.4.2.2
   Glucose-1-phosphate <=> 6-O-phosphonato-alpha-D-glucopyranose  (cytosol)
   Genes: bin51.fa_assembly.RAST.CDS.1533 and bin51.fa_assembly.RAST.CDS.1533_mRNA

Genes: bin51.fa_assembly.RAST.CDS.1521_mRNA, bin51.fa_assembly.RAST.CDS.1521, bin51.fa_assembly.RAST.CDS.1185, bin51.fa_assembly.RAST.CDS.1185_mRNA, bin51.fa_assembly.RAST.CDS.1221, bin51.fa_assembly.RAST.CDS.1221_mRNA, bin51.fa_assembly.RAST.CDS.682_mRNA, bin51.fa_assembly.RAST.CDS.682, bin51.fa_assembly.RAST.CDS.683_mRNA, bin51.fa_assembly.RAST.CDS.683, bin51.fa_assembly.RAST.CDS.131_mRNA, bin51.fa_assembly.RAST.CDS.131, bin51.fa_assembly.RAST.CDS.2472_mRNA, bin51.fa_assembly.RAST.CDS.2472, bin51.fa_assembly.RAST.CDS.2544_mRNA, bin51.fa_assembly.RAST.CDS.2544, bin51.fa_assembly.RAST.CDS.132_mRNA, bin51.fa_assembly.RAST.CDS.132, bin51.fa_assembly.RAST.CDS.806, bin51.fa_assembly.RAST.CDS.1332, bin51.fa_assembly.RAST.CDS.1332_mRNA, bin51.fa_assembly.RAST.CDS.806_mRNA, bin51.fa_assembly.RAST.CDS.763_mRNA, bin51.fa_assembly.RAST.CDS.763, bin51.fa_assembly.RAST.CDS.1266, bin51.fa_assembly.RAST.CDS.476, bin51.fa_assembly.RAST.CDS.1266_mRNA, bin51.fa_assembly.RAST.CDS.379, bin51.fa_assembly.RAST.CDS.1149_mRNA, bin51.fa_assembly.RAST.CDS.2488, bin51.fa_assembly.RAST.CDS.673, bin51.fa_assembly.RAST.CDS.1101_mRNA, bin51.fa_assembly.RAST.CDS.1149, bin51.fa_assembly.RAST.CDS.1101, bin51.fa_assembly.RAST.CDS.2488_mRNA, bin51.fa_assembly.RAST.CDS.504, bin51.fa_assembly.RAST.CDS.1483_mRNA, bin51.fa_assembly.RAST.CDS.1483, bin51.fa_assembly.RAST.CDS.1759_mRNA, bin51.fa_assembly.RAST.CDS.1759, bin51.fa_assembly.RAST.CDS.1533, bin51.fa_assembly.RAST.CDS.1533_mRNA, bin51.fa_assembly.RAST.CDS.987_mRNA, bin51.fa_assembly.RAST.CDS.987, bin51.fa_assembly.RAST.CDS.788_mRNA, bin51.fa_assembly.RAST.CDS.788, bin51.fa_assembly.RAST.CDS.1482, bin51.fa_assembly.RAST.CDS.1482_mRNA, bin51.fa_assembly.RAST.CDS.1068, bin51.fa_assembly.RAST.CDS.800, bin51.fa_assembly.RAST.CDS.443, bin51.fa_assembly.RAST.CDS.1512, bin51.fa_assembly.RAST.CDS.2399, bin51.fa_assembly.RAST.CDS.801, bin51.fa_assembly.RAST.CDS.2400, bin51.fa_assembly.RAST.CDS.1067, bin51.fa_assembly.RAST.CDS.444, bin51.fa_assembly.RAST.CDS.1513, bin51.fa_assembly.RAST.CDS.1066, bin51.fa_assembly.RAST.CDS.445, bin51.fa_assembly.RAST.CDS.2401, bin51.fa_assembly.RAST.CDS.1514, bin51.fa_assembly.RAST.CDS.2518, bin51.fa_assembly.RAST.CDS.2315